blankName (bioengtaltech/eciYali5-GEM): Thiamine metabolism
Organism: Yarrowia lipolytica CLIB122
9 reactions and 4 genes.

1. thiamin phosphatase
   H2O + TMP → phosphate + thiamine  (extracellular)
   Genes: YALI0C06930g

2. thiamine diphosphokinase
   ATP + thiamine → H+_p+1 + AMP + TDP  (cytoplasm)
   Genes: YALI0E21351g

3. thiamine-phosphate diphosphorylase
   H+_p+1 + 4-methyl-5-(2-phosphonooxyethyl)thiazole + 4-amino-2-methyl-5-diphosphomethylpyrimidine → diphosphate + TMP  (cytoplasm)
   Genes: YALI0C15554g

4. thiamin phosphatase
   H2O + TMP → phosphate + thiamine  (cytoplasm)

5. thiaminase
   H2O + thiamine → H+_p+1 + 5-(2-hydroxyethyl)-4-methylthiazole + 4-amino-5-hydroxymethyl-2-methylpyrimidine  (cytoplasm)

6. hydroxyethylthiazole kinase
   ATP + 5-(2-hydroxyethyl)-4-methylthiazole → H+_p+1 + ADP + 4-methyl-5-(2-phosphonooxyethyl)thiazole  (cytoplasm)
   Genes: YALI0C15554g

7. hydroxymethylpyrimidine kinase (ATP)
   ATP + 4-amino-5-hydroxymethyl-2-methylpyrimidine → H+_p+1 + ADP + 4-amino-2-methyl-5-phosphomethylpyrimidine  (cytoplasm)
   Genes: YALI0E04224g

8. phosphomethylpyrimidine kinase
   ATP + 4-amino-2-methyl-5-phosphomethylpyrimidine → ADP + 4-amino-2-methyl-5-diphosphomethylpyrimidine  (cytoplasm)
   Genes: YALI0E04224g

9. thiamine-diphosphate kinase
   ATP + TDP → ADP + TTP  (cytoplasm)
   Genes: YALI0E21351g